1263005.0 (lanl/friendlyNets): Propanoate metabolism
Organism: Firmicutes bacterium CAG:145
8 reactions and 8 genes.
The model file names no subsystems; reactions are grouped by the subsystem or pathway that their identifiers have in BiGG, VMH, KEGG or MetaCyc, so a group may be only a fragment of its pathway.

1. (S)-methylmalonyl-CoA carboxy-lyase (propanoyl-CoA-forming), EC 4.1.1.41, 4.1.1.94, 7.2.4.3
   D-methylmalonyl-CoA + H+ => Propionyl-CoA + CO2  (cytosol)
   Genes: CDB02285.1

2. propanoyl-CoA:formate C-propanoyltransferase, EC 2.3.1.-, 2.3.1.54
   CoA + 2-Oxobutyrate <=> Formate + Propionyl-CoA  (cytosol)
   Genes: CDB02974.1 or CDB03714.1

3. ATP:propanoate adenylyltransferase, EC 6.2.1.1, 6.2.1.17
   Propionate + ATP => Propionyladenylate + PPi  (cytosol)
   Genes: CDB03416.1

4. Propionyladenylate:CoA propionyltransferase, EC 6.2.1.1, 6.2.1.17
   CoA + Propionyladenylate => AMP + H+ + Propionyl-CoA  (cytosol)
   Genes: CDB03416.1

5. Propanoate:CoA ligase (ADP-forming), EC 6.2.1.13
   ATP + CoA + Propionate => ADP + Phosphate + Propionyl-CoA  (cytosol)
   Genes: CDB03416.1

6. aldose reductase (methylglyoxal), EC 1.1.1.-
   2-Oxopropanal + NADPH + H+ <=> Acetol + NADP  (cytosol)
   Genes: CDB02930.1 or CDB03838.1

7. Propane-1,3-diol:NAD+ 1-oxidoreductase, EC 1.1.1.1, 1.1.1.202
   Propanal + NADH + H+ <=> Optal + NAD  (cytosol)
   Genes: CDB01944.1

8. Acetoacetyl-CoA:acetate CoA-transferase, EC 2.8.3.-, 2.8.3.8
   Acetate + Acetoacetyl-CoA <=> Acetyl-CoA + Acetoacetate  (cytosol)
   Genes: CDB03109.1

Genes: CDB02285.1, CDB02974.1, CDB03714.1, CDB03416.1, CDB02930.1, CDB03838.1, CDB01944.1, CDB03109.1